Aliivibrio_sp_A2_bc49_testmultiplegenomes (TheMEMOLab/SalmonMicrobialGenomeAtlas_SMGA): Citric acid cycle
Organism: an organism or community that the file does not name
18 reactions and 20 genes.

reaction | equation | compartment | EC | gene rule | PMID
aconitase (half-reaction A, Citrate hydro-lyase) | Citrate <-> cis-Aconitate + H2O | cytosol | 4.2.1.3 | Aliivibrio_sp._A2_bc49__testmultiplegenomes.RAST.CDS.118 | -
aconitase (half-reaction B, Isocitrate hydro-lyase) | cis-Aconitate + H2O <-> Isocitrate | cytosol | 4.2.1.3 | Aliivibrio_sp._A2_bc49__testmultiplegenomes.RAST.CDS.118 | -
Isocitrate lyase | Isocitrate -> glyoxylate + Succinate | cytosol | 4.1.3.1 | Aliivibrio_sp._A2_bc49__testmultiplegenomes.RAST.CDS.279 | -
succinate dehydrogenase | FAD + Succinate <-> FADH2 + Fumarate | cytosol | 1.3.5.1 | Aliivibrio_sp._A2_bc49__testmultiplegenomes.RAST.CDS.1559 or Aliivibrio_sp._A2_bc49__testmultiplegenomes.RAST.CDS.1560 or Aliivibrio_sp._A2_bc49__testmultiplegenomes.RAST.CDS.2659 or Aliivibrio_sp._A2_bc49__testmultiplegenomes.RAST.CDS.2658 | -
fumarate reductase | Fumarate + Menaquinol 8 -> Menaquinone 8 + Succinate | cytosol | - | Aliivibrio_sp._A2_bc49__testmultiplegenomes.RAST.CDS.1560 and Aliivibrio_sp._A2_bc49__testmultiplegenomes.RAST.CDS.1559 and Aliivibrio_sp._A2_bc49__testmultiplegenomes.RAST.CDS.2658 and Aliivibrio_sp._A2_bc49__testmultiplegenomes.RAST.CDS.2659 | -
succinate dehydrogenase (irreversible) | Ubiquinone-8 + Succinate -> Fumarate + Ubiquinol-8 | cytosol | - | Aliivibrio_sp._A2_bc49__testmultiplegenomes.RAST.CDS.2661 or (Aliivibrio_sp._A2_bc49__testmultiplegenomes.RAST.CDS.2659 and Aliivibrio_sp._A2_bc49__testmultiplegenomes.RAST.CDS.1560 and Aliivibrio_sp._A2_bc49__testmultiplegenomes.RAST.CDS.1559 and Aliivibrio_sp._A2_bc49__testmultiplegenomes.RAST.CDS.2658) or Aliivibrio_sp._A2_bc49__testmultiplegenomes.RAST.CDS.1557 or Aliivibrio_sp._A2_bc49__testmultiplegenomes.RAST.CDS.1558 or Aliivibrio_sp._A2_bc49__testmultiplegenomes.RAST.CDS.2660 | -
fumarate reductase | 2-Demethylmenaquinol 8 + Fumarate -> 2-Demethylmenaquinone 8 + Succinate | cytosol | 1.3.99.1 | Aliivibrio_sp._A2_bc49__testmultiplegenomes.RAST.CDS.2659 and Aliivibrio_sp._A2_bc49__testmultiplegenomes.RAST.CDS.1560 and Aliivibrio_sp._A2_bc49__testmultiplegenomes.RAST.CDS.1559 and Aliivibrio_sp._A2_bc49__testmultiplegenomes.RAST.CDS.2658 | -
succinyl-CoA synthetase (ADP-forming) | ATP + CoA + Succinate <-> ADP + phosphate + Succinyl-CoA | cytosol | 6.2.1.5 | (Aliivibrio_sp._A2_bc49__testmultiplegenomes.RAST.CDS.1553 or Aliivibrio_sp._A2_bc49__testmultiplegenomes.RAST.CDS.1552) and Aliivibrio_sp._A2_bc49__testmultiplegenomes.RAST.CDS.1554 | -
succinyl-CoA:enzyme N6-(dihydrolipoyl)lysine S-succinyltransferase, irreversible | dihydrolipoamide + Succinyl-CoA -> S-Succinyldihydrolipoamide + CoA | cytosol | - | Aliivibrio_sp._A2_bc49__testmultiplegenomes.RAST.CDS.1555 | -
3-Carboxy-1-hydroxypropyl-ThPP:lipoamide | 3-Carboxy-1-hydroxypropyl-ThPP + lipoamide <-> S-Succinyldihydrolipoamide + Thiamine diphosphate | cytosol | - | Aliivibrio_sp._A2_bc49__testmultiplegenomes.RAST.CDS.1556 | -
2-oxoglutarate dehydrogenase | 2-Oxoglutarate + H+ + Thiamine diphosphate -> 3-Carboxy-1-hydroxypropyl-ThPP + CO2 | cytosol | - | Aliivibrio_sp._A2_bc49__testmultiplegenomes.RAST.CDS.1556 | -
fumarate reductase | Fumarate + Ubiquinol-8 -> Ubiquinone-8 + Succinate | cytosol | - | - | -
Fumarase | Fumarate + H2O <-> L-malate | cytosol | 4.2.1.2 | Aliivibrio_sp._A2_bc49__testmultiplegenomes.RAST.CDS.1163 | -
Malate Dehydrogenase | L-malate + NAD+ <-> H+ + NADH + Oxaloacetate | cytosol | 1.1.1.299, 1.1.1.37 | Aliivibrio_sp._A2_bc49__testmultiplegenomes.RAST.CDS.2149 | -
Oxaloacetate synthase, reversible | Citrate + CoA + H+ <-> Acetyl-CoA + H2O + Oxaloacetate | cytosol | - | Aliivibrio_sp._A2_bc49__testmultiplegenomes.RAST.CDS.1561 | -
phosphoenolpyruvate carboxykinase | ATP + Oxaloacetate -> ADP + CO2 + Phosphoenolpyruvate | cytosol | 4.1.1.49 | Aliivibrio_sp._A2_bc49__testmultiplegenomes.RAST.CDS.2525 | -
malic enzyme (NAD) | L-malate + NAD+ -> CO2 + NADH + Pyruvate | cytosol | 1.1.1.38, 1.1.1.39 | Aliivibrio_sp._A2_bc49__testmultiplegenomes.RAST.CDS.726 | -
succinate dehyrdogenase | FADH2 + Ubiquinone-8 <-> FAD + Ubiquinol-8 | cytosol | - | Aliivibrio_sp._A2_bc49__testmultiplegenomes.RAST.CDS.1560 or Aliivibrio_sp._A2_bc49__testmultiplegenomes.RAST.CDS.1559 | -